# Other glycan degradation - Arthrobacter sp. ATCC 21022
KEGG pathway arz00511
Organism: Arthrobacter sp. ATCC 21022 (Prokaryotes > Bacteria > Actinomycetota > Paenarthrobacter)
Derived from the reference map by orthology, which does not show that the pathway is active here.
Only part of this genome's gene assignments is listed here.
Class: Metabolism > Glycan biosynthesis and metabolism

[Genes]
* AUT26_02815: sialidase [K01186; EC 3.2.1.18]
* AUT26_16850: exo-alpha-sialidase [K01186; EC 3.2.1.18]
* AUT26_14885: beta-galactosidase [K01190; EC 3.2.1.23]
* AUT26_04495: alpha-mannosidase [K01191; EC 3.2.1.24]
* AUT26_03925: beta-N-acetylhexosaminidase [K12373; EC 3.2.1.52]
